A KEGG organism pathway
Organism: Chromobacterium sp. HL1 (Prokaryotes > Bacteria > Betaproteobacteria > Neisseriales)
Derived from the reference map by orthology, which does not show that the pathway is active here.
Only part of this genome's gene assignments is listed here.

## Genes
  secG (AB1Z25_17245): preprotein translocase subunit SecG [K03075]
  AB1Z25_18990: response regulator [K07666]

Name of this pathway: Quorum sensing - Chromobacterium sp. HL1
KEGG pathway chhl02024
Class: Cellular Processes > Cellular community - prokaryotes

Quorum sensing (QS) is a regulatory system that allows bacteria to share information about cell density and adjust gene expression accordingly. All QS bacteria produce and release chemical signal molecules called autoinducers (AIs) that increase in concentration as a function of cell density. The most commonly studied AIs belong to one of the following three categories: acylated homoserine lactones, also referred to as AI-1, used by Gram-negative bacteria; peptide signals, used by Gram-positive bacteria; and AI-2, used by both Gram-negative and Gram-positive bacteria. QS can be divided into at least 4 steps: production of AIs by the bacterial cell; release of AIs, either actively or passively, into the surrounding environment; recognition of AIs by specific receptors; and leading to changes in gene regulation once they exceed a threshold concentration. The processes controlled by QS include virulence, competence, conjugation, antibiotic production, motility, sporulation, and biofilm formation.
